SRR9206474.asm1 (Gibbons-Lab/2021_microbiome_course_data): Central Metabolism
Organism: an organism or community that the file does not name
7 reactions and 8 genes.
The model file names no subsystems; reactions are grouped by the subsystem or pathway that their identifiers have in BiGG, VMH, KEGG or MetaCyc, so a group may be only a fragment of its pathway.

- 3-Hydroxypropanal + H+ + NADH <=> 1,3-Propanediol + NAD+ in the cytosol. 1,3-propanediol dehydrogenase (EC 1.1.1.202), encoded by k141_519_3.
- Butanoyl-CoA <=> Isobutyryl-CoA in the cytosol. Isobutyryl-CoA mutase (EC 5.4.99.13), encoded by k141_636_146.
- Myo-Inositol + NAD+ => 2-Inosose + H+ + NADH in the cytosol. Inositol 2-dehydrogenase (EC 1.1.1.18), no gene assigned.
- Acetoacetate + Succinyl-CoA <=> Acetoacetyl-CoA + Succinate in the cytosol. 3-oxoacid CoA-transferase (Succinyl-CoA: acetoacetate) (EC 2.8.3.5), encoded by k141_1739_22.
- 2 H+ [periplasm] + Menaquinone 8 [cytosol] + Succinate [cytosol] => Fumarate [cytosol] + 2 H+ [cytosol] + Menaquinol 8 [cytosol]. Fumarate reductase / succinate dehydrogenase (irreversible) (periplasmic, membrane potential dissipating), encoded by k141_1739_27 or (k141_1749_1 and k141_1749_2 and k141_1749_3).
- ATP + Phosphate + Pyruvate => AMP + H+ + Phosphoenolpyruvate + Diphosphate in the cytosol. Pyruvate,phosphate dikinase. (EC 2.7.9.1), encoded by k141_2129_12.
- Vinylacetyl-CoA <=> Crotonoyl-CoA in the cytosol. Vinylacetyl-CoA Delta-isomerase (EC 5.3.3.3), no gene assigned.

Genes: k141_519_3, k141_1739_27, k141_1749_1, k141_1749_2, k141_1749_3, k141_636_146, k141_1739_22, k141_2129_12